One subsystem of AGORA2 Burkholderia cenocepacia HI2424, a genome-scale metabolic model of Burkholderia cenocepacia HI2424, version 2.01: 18 reactions and 5 genes.

1. Hydrolysis of L-alanyl-L-aspartate, EC 3.4.11.23
   L-alanyl-L-aspartate + H2O <=> L-alanine + L-aspartate  (cytosol)
   Genes: (BCEN2424_RS05730 or BCEN2424_RS10025) or BCEN2424_RS12330 or BCEN2424_RS05040 or BCEN2424_RS20625 or BCEN2424_RS20625
   MetaNetX MNXR63966

2. Hydrolysis of L-alanyl-L-glutamine, EC 3.4.11.23
   L-alanyl-L-glutamine + H2O <=> L-alanine + L-glutamine  (cytosol)
   Genes: (BCEN2424_RS10025 or BCEN2424_RS05730) or BCEN2424_RS12330 or BCEN2424_RS05040 or BCEN2424_RS20625 or BCEN2424_RS20625
   MetaNetX MNXR63967

3. Hydrolysis of L-alanyl-L-glutamate, EC 3.4.11.23
   L-alanyl-L-glutamate + H2O <=> L-alanine + L-glutamate  (cytosol)
   Genes: (BCEN2424_RS10025 or BCEN2424_RS05730) or BCEN2424_RS12330 or BCEN2424_RS05040 or BCEN2424_RS20625 or BCEN2424_RS20625
   MetaNetX MNXR46338

4. Hydrolysis of L-alanylglycine, EC 3.4.11.23
   L-alanylglycine + H2O <=> L-alanine + Glycine  (cytosol)
   Genes: (BCEN2424_RS05730 or BCEN2424_RS10025) or BCEN2424_RS12330 or BCEN2424_RS05040 or BCEN2424_RS20625 or BCEN2424_RS20625
   MetaNetX MNXR63968

5. Hydrolysis of L-alanyl-L-histidine, EC 3.4.11.23
   L-alanyl-L-histidine + H2O <=> L-alanine + L-histidine  (cytosol)
   Genes: (BCEN2424_RS05730 or BCEN2424_RS10025) or BCEN2424_RS12330 or BCEN2424_RS05040 or BCEN2424_RS20625 or BCEN2424_RS20625
   MetaNetX MNXR63969

6. Hydrolysis of L-alanyl-L-leucine, EC 3.4.11.23
   L-alanyl-L-leucine + H2O <=> L-alanine + L-leucine  (cytosol)
   Genes: (BCEN2424_RS10025 or BCEN2424_RS05730) or BCEN2424_RS12330 or BCEN2424_RS05040 or BCEN2424_RS20625 or BCEN2424_RS20625
   MetaNetX MNXR14387

7. Hydrolysis of L-alanyl-L-threonine, EC 3.4.11.23
   L-alanyl-L-threonine + H2O <=> L-alanine + L-threonine  (cytosol)
   Genes: (BCEN2424_RS05730 or BCEN2424_RS10025) or BCEN2424_RS12330 or BCEN2424_RS05040 or BCEN2424_RS20625 or BCEN2424_RS20625
   MetaNetX MNXR80879

8. Hydrolysis of L-methionyl-L-alanine, EC 3.4.11.23
   H2O + L-methionyl-L-alanine <=> L-alanine + L-methionine  (cytosol)
   Genes: (BCEN2424_RS10025 or BCEN2424_RS05730) or BCEN2424_RS12330 or BCEN2424_RS05040 or BCEN2424_RS20625 or BCEN2424_RS20625
   MetaNetX MNXR80876

9. Hydrolysis of Glycyl-L-methionine, EC 3.4.11.23
   Glycyl-L-methionine + H2O <=> Glycine + L-methionine  (cytosol)
   Genes: (BCEN2424_RS05730 or BCEN2424_RS10025) or BCEN2424_RS12330 or BCEN2424_RS05040 or BCEN2424_RS20625 or BCEN2424_RS20625
   MetaNetX MNXR63965

10. Hydrolysis of Glycyl-L-asparagine, EC 3.4.11.23
   Glycyl-L-asparagine + H2O <=> L-asparagine + Glycine  (cytosol)
   Genes: (BCEN2424_RS10025 or BCEN2424_RS05730) or BCEN2424_RS12330 or BCEN2424_RS05040 or BCEN2424_RS20625 or BCEN2424_RS20625
   MetaNetX MNXR63971

11. Hydrolysis of Glycyl-L-aspartate, EC 3.4.11.23
   Glycyl-L-aspartate + H2O <=> L-aspartate + Glycine  (cytosol)
   Genes: (BCEN2424_RS05730 or BCEN2424_RS10025) or BCEN2424_RS12330 or BCEN2424_RS05040 or BCEN2424_RS20625 or BCEN2424_RS20625
   MetaNetX MNXR63975

12. Hydrolysis of Glycyl-L-glutamine, EC 3.4.11.23
   Glycyl-L-glutamine + H2O <=> L-glutamine + Glycine  (cytosol)
   Genes: (BCEN2424_RS05730 or BCEN2424_RS10025) or BCEN2424_RS12330 or BCEN2424_RS05040 or BCEN2424_RS20625 or BCEN2424_RS20625
   MetaNetX MNXR63972

13. Hydrolysis of Glycyl-L-glutamate, EC 3.4.11.23
   Glycyl-L-glutamate + H2O <=> L-glutamate + Glycine  (cytosol)
   Genes: (BCEN2424_RS05730 or BCEN2424_RS10025) or BCEN2424_RS12330 or BCEN2424_RS05040 or BCEN2424_RS20625 or BCEN2424_RS20625
   MetaNetX MNXR63973

14. Hydrolysis of Glycylleucine, EC 3.4.11.2
   Glycylleucine + H2O <=> Glycine + L-leucine  (cytosol)
   Genes: (BCEN2424_RS05730 or BCEN2424_RS10025) or BCEN2424_RS12330 or BCEN2424_RS05040 or BCEN2424_RS20625 or BCEN2424_RS20625
   MetaNetX MNXR100349

15. Hydrolysis of Glycylphenylalanine, EC 3.4.11.2
   Glycylphenylalanine + H2O <=> Glycine + L-phenylalanine  (cytosol)
   Genes: (BCEN2424_RS10025 or BCEN2424_RS05730) or BCEN2424_RS12330 or BCEN2424_RS05040 or BCEN2424_RS20625 or BCEN2424_RS20625
   MetaNetX MNXR100357

16. Hydrolysis of Prolylglycine, EC 3.4.13.18
   Glycylproline + H2O <=> Glycine + L-proline  (cytosol)
   Genes: (BCEN2424_RS10025 or BCEN2424_RS05730) or BCEN2424_RS12330 or BCEN2424_RS05040 or BCEN2424_RS20625 or BCEN2424_RS20625
   MetaNetX MNXR100360

17. Hydrolysis of Glycyl-L-tyrosine, EC 3.4.11.23
   Glycyl-L-tyrosine + H2O <=> Glycine + L-tyrosine  (cytosol)
   Genes: (BCEN2424_RS05730 or BCEN2424_RS10025) or BCEN2424_RS12330 or BCEN2424_RS05040 or BCEN2424_RS20625 or BCEN2424_RS20625
   MetaNetX MNXR29607

18. Gly-Cys aminopeptidase
   Gly-Cys + H2O => L-cysteine + Glycine  (cytosol)
   Genes: (BCEN2424_RS05730 or BCEN2424_RS10025) or BCEN2424_RS12330 or BCEN2424_RS05040 or BCEN2424_RS20625 or BCEN2424_RS20625
   MetaNetX MNXR29604

Genes: BCEN2424_RS05730, BCEN2424_RS10025, BCEN2424_RS12330, BCEN2424_RS05040, BCEN2424_RS20625

Subsystem: Peptide metabolism